L-leucine degradation I in Isoalcanivorax pacificus
Subsystem of Alcanivorax-pacificus (paromita98/RECONSTRUCTION-OF-GENOME-SCALE-METABOLIC-MODEL), a genome-scale metabolic model of Isoalcanivorax pacificus. It holds 11 reactions and 17 genes.

1. L-Leucine:2-oxoglutarate aminotransferase, EC 2.6.1.42
   2-Oxoglutarate + L-Leucine <-> L-Glutamate + 4MOP  (cytosol)
   KEGG R01090; MetaNetX MNXR96229

2. L-Valine:2-oxoglutarate aminotransferase, EC 2.6.1.42
   2-Oxoglutarate + L-Valine <-> L-Glutamate + 3-Methyl-2-oxobutanoate  (cytosol)
   KEGG R01214; MetaNetX MNXR96230

3. L-Isoleucine:2-oxoglutarate aminotransferase, EC 2.6.1.42
   2-Oxoglutarate + L-Isoleucine <-> L-Glutamate + 3MOP  (cytosol)
   KEGG R02199; MetaNetX MNXR96228

4. (S)-3-methyl-2-oxopentanoate:NAD+ 2-oxidoreductase (CoA-methylbutanoylating), EC 1.2.1.25
   NAD + CoA + 3MOP -> CO2 + NADH + 2-Methylbutyryl-CoA  (cytosol)
   Genes: NZ_CP004387_1_1786635_1787879
   MetaNetX MNXR102174

5. 3-methyl-2-oxobutanoate:NAD+ oxidoreductase (CoA-mehtylpropanoylating), EC 1.2.1.25
   NAD + CoA + 3-Methyl-2-oxobutanoate -> CO2 + NADH + Isobutyryl-CoA  (cytosol)
   Genes: NZ_CP004387_1_1786635_1787879
   KEGG R01210; MetaNetX MNXR102173

6. 4-methyl-2-oxopentanoate:NAD+ oxidoreductase (CoA-mehtylpropanoylating), EC 1.2.1.25
   NAD + CoA + 4MOP -> CO2 + NADH + Isovaleryl-CoA  (cytosol)
   Genes: NZ_CP004387_1_1786635_1787879
   KEGG R01651; MetaNetX MNXR102172

7. 3-Methylbutanoyl-CoA:(acceptor) 2,3-oxidoreductase, EC 1.3.8.4
   H+ + FAD + Isovaleryl-CoA -> FADH2 + Dimethylacryloyl-CoA  (cytosol)
   Genes: NZ_CP004387_1_1486070_1487230 or NZ_CP004387_1_1494203_1495345 or NZ_CP004387_1_1655092_1656213 or NZ_CP004387_1_1928012_1926861 or NZ_CP004387_1_21444_22580 or NZ_CP004387_1_2287993_2289123 or NZ_CP004387_1_3649695_3650813
   KEGG R04095; MetaNetX MNXR95318

8. 3-Methylcrotonoyl-CoA:carbon-dioxide ligase (ADP-forming), EC 6.4.1.4
   ATP + H2CO3 + Dimethylacryloyl-CoA -> Phosphate + H+ + ADP + 3-Methylglutaconyl-CoA  (cytosol)
   Genes: (NZ_CP004387_1_1924425_1922467 or NZ_CP004387_1_2290045_2291976 or NZ_CP004387_1_2768702_2765130 or NZ_CP004387_1_3155006_3156370 or NZ_CP004387_1_580532_584122) and (NZ_CP004387_1_1926837_1925233 or NZ_CP004387_1_2286359_2287972)
   KEGG R04138; MetaNetX MNXR101411

9. (S)-3-Hydroxy-3-methylglutaryl-CoA hydro-lyase (trans-3-methylglutaconyl-CoA-forming), EC 4.2.1.18
   HMG-CoA <-> H2O + 3-Methylglutaconyl-CoA  (cytosol)
   Genes: NZ_CP004387_1_1925187_1924450
   KEGG R02085; MetaNetX MNXR107307

10. (S)-3-hydroxy-3-methylglutaryl-CoA acetoacetate-lyase (acetyl-CoA-forming), EC 4.1.3.4
   HMG-CoA -> Acetyl-CoA + Acetoacetate  (cytosol)
   Genes: NZ_CP004387_1_130864_131742
   KEGG R01360; MetaNetX MNXR106950

11. 3-hydroxy-3-(4-methylpent-3-en-1-yl)glutaryl-CoA acetate-lyase (7-methyl-3-oxooct-6-enoyl-CoA-forming), EC 4.1.3.4
   3-Hydroxy-3-(4-methylpent-3-en-1-yl)glutaryl-CoA <-> Acetate + 7-Methyl-3-oxo-6-octenoyl-CoA  (cytosol)
   Genes: NZ_CP004387_1_130864_131742
   KEGG R08090; MetaNetX MNXR111669